Vitamin B6 metabolism in Candidatus Arthromitus sp. SFB-rat-Yit
Subsystem of Path2Models BMID000000140526, a genome-scale metabolic model of Candidatus Arthromitus sp. SFB-rat-Yit. It holds 6 reactions and 3 genes.
The model assigns no subsystems; reactions are grouped by the KEGG pathway of their KEGG reaction, so a group may be only a fragment of its pathway. Arrows are two-way because the pipeline did not curate directions.

1. Pyridoxine 5-phosphate:oxygen oxidoreductase, EC 1.4.3.5
   dioxygen + pyridoxine 5'-phosphate(2-) <=> pyridoxal 5'-phosphate + hydrogen peroxide  (intracellular)

2. Pyridoxal 5-phosphate synthase, EC 4.3.3.6
   H(+) + pyridoxal 5'-phosphate + 3 H2O + L-glutamate + phosphate <=> D-ribulose 5-phosphate(2-) + L-glutamine zwitterion + D-glyceraldehyde 3-phosphate  (intracellular)
   Genes: RATSFB_0664 or RATSFB_0665

3. ATP:pyridoxal 5'-phosphotransferase, EC 2.7.1.35
   H(+) + pyridoxal 5'-phosphate + ADP <=> ATP + pyridoxal  (intracellular)

4. Pyridoxamine-5'-phosphate:oxygen oxidoreductase (deaminating), EC 1.4.3.5
   H2O + pyridoxamine 5'-phosphate(1-) + dioxygen <=> NH4(+) + pyridoxal 5'-phosphate + hydrogen peroxide  (intracellular)
   Genes: MetaCyc_GJV4_883_MONOMER

5. ATP:pyridoxal 5'-phosphotransferase, EC 2.7.1.35
   H(+) + pyridoxamine 5'-phosphate(1-) + ADP <=> ATP + pyridoxaminium(1+)  (intracellular)

6. ATP:pyridoxine 5'-phosphotransferase, EC 2.7.1.-, 2.7.1.35
   H(+) + pyridoxine 5'-phosphate(2-) + ADP <=> ATP + pyridoxine  (intracellular)